Pathway: Metabolic pathways - Advenella kashmirensis (part 7 of 7)
KEGG pathway aka01100
Organism: Advenella kashmirensis (Prokaryotes > Bacteria > Betaproteobacteria > Advenella)
Genes are placed on KEGG's reference pathway by orthology. The organism may not use every step.

[Further reactions]
- N-Carbamoylputrescine <=> Putrescine. N-Carbamoylputrescine + H2O <=> Putrescine + CO2 + Ammonia (R01152, EC 3.5.1.53). Catalysed by N-carbamoylputrescine amidase: TKWG_21170.
- 4-Aminobutyraldehyde <=> 4-Aminobutanoate. 4-Aminobutyraldehyde + NADP+ + H2O <=> 4-Aminobutanoate + NADPH + H+ (R01986, EC 1.2.1.3). Catalysed by aldehyde dehydrogenase (NAD+): TKWG_09155.
- 4-Aminobutyraldehyde <=> 4-Aminobutanoate. 4-Aminobutyraldehyde + NAD+ + H2O <=> 4-Aminobutanoate + NADH + H+ (R02549, EC 1.2.1.3). Catalysed by aldehyde dehydrogenase (NAD+): TKWG_09155.
- Carboxyspermidine <=> Spermidine. Carboxyspermidine <=> Spermidine + CO2 (R09081, EC 4.1.1.96). Catalysed by carboxynorspermidine decarboxylase: TKWG_19695.
- 5-Hydroxy-N-formylkynurenine <=> 5-Hydroxykynurenine. 5-Hydroxy-N-formylkynurenine + H2O <=> 5-Hydroxykynurenine + Formate (R04911, EC 3.5.1.9). Catalysed by arylformamidase: TKWG_10180.
- 3,4-Dihydroxymandelaldehyde <=> 3,4-Dihydroxyphenylethyleneglycol. 3,4-Dihydroxyphenylethyleneglycol + NAD+ <=> 3,4-Dihydroxymandelaldehyde + NADH + H+ (R04880, EC 1.1.1.1). Catalysed by S-(hydroxymethyl)glutathione dehydrogenase / alcohol dehydrogenase: TKWG_16065; alcohol dehydrogenase, propanol-preferring: TKWG_14435.
- L-Glutamate 5-semialdehyde <=> L-Glutamate. L-Glutamate 5-semialdehyde + NAD+ + H2O <=> L-Glutamate + NADH + H+ (R00245, EC 1.2.1.88). Catalysed by RHH-type transcriptional regulator, proline utilization regulon repressor / proline dehydrogenase / delta 1-pyrroline-5-carboxylate dehydrogenase: putA.
- Parapyruvate <=> Pyruvate. Parapyruvate <=> 2 Pyruvate (R00008, EC 4.1.3.17). Catalysed by 4-hydroxy-4-methyl-2-oxoglutarate aldolase: TKWG_11895, TKWG_23080.
- sn-Glycerol 3-phosphate <=> Glycerol. ATP + Glycerol <=> ADP + sn-Glycerol 3-phosphate (R00847, EC 2.7.1.30). Catalysed by glycerol kinase: TKWG_03065.
- sn-Glycerol 3-phosphate <=> Glycerone phosphate. sn-Glycerol 3-phosphate + FAD <=> Glycerone phosphate + FADH2 (R00848, EC 1.1.5.3). Catalysed by glycerol-3-phosphate dehydrogenase: TKWG_20230.
- sn-Glycerol 3-phosphate <=> 1-Acyl-sn-glycerol 3-phosphate. Acyl phosphate + sn-Glycerol 3-phosphate <=> 1-Acyl-sn-glycerol 3-phosphate + Orthophosphate (R12241, EC 2.3.1.275). Catalysed by acyl phosphate:glycerol-3-phosphate acyltransferase: TKWG_12250.
- 1,2-Diacyl-sn-glycerol <=> Phosphatidate. ATP + 1,2-Diacyl-sn-glycerol <=> ADP + Phosphatidate (R02240, EC 2.7.1.107). Catalysed by diacylglycerol kinase (ATP): TKWG_20110.
- CDP-diacylglycerol <=> Phosphatidylglycerophosphate. CDP-diacylglycerol + sn-Glycerol 3-phosphate <=> CMP + Phosphatidylglycerophosphate (R01801, EC 2.7.8.5). Catalysed by CDP-diacylglycerol---glycerol-3-phosphate 3-phosphatidyltransferase: TKWG_14560.
- Phosphatidylglycerophosphate <=> Phosphatidylglycerol. Phosphatidylglycerophosphate + H2O <=> Phosphatidylglycerol + Orthophosphate (R02029, EC 3.1.3.27). Catalysed by phosphatidylglycerophosphatase A: TKWG_20140.
- Cardiolipin <=> Phosphatidylglycerol. 2 Phosphatidylglycerol <=> Cardiolipin + Glycerol (R07390, EC 2.7.8.-). Catalysed by cardiolipin synthase A/B: TKWG_06960, TKWG_17330.
- Cardiolipin <=> Phosphatidylglycerol. Phosphatidylglycerol + Phosphatidylethanolamine <=> Cardiolipin + Ethanolamine (R11062, EC 2.7.8.-). Catalysed by cardiolipin synthase C: TKWG_25225.
- D-Ornithine <=> 5-Amino-2-oxopentanoic acid. D-Ornithine + 2-Oxo acid <=> 5-Amino-2-oxopentanoic acid + D-Amino acid (R02459, EC 2.6.1.21). Catalysed by D-alanine transaminase: TKWG_04395.
- Glutathione <=> Cys-Gly. Glutathione + H2O <=> Cys-Gly + L-Glutamate (R00494, EC 3.4.19.13). Catalysed by gamma-glutamyltranspeptidase / glutathione hydrolase: TKWG_02560, TKWG_13970, TKWG_24245.
- Cys-Gly <=> Glycine + L-Cysteine. Cys-Gly + H2O <=> L-Cysteine + Glycine (R00899, EC 3.4.11.1). Catalysed by leucyl aminopeptidase: TKWG_09975.
- Glutathione <=> (5-L-Glutamyl)-L-amino acid. Glutathione + L-Amino acid <=> Cys-Gly + (5-L-Glutamyl)-L-amino acid (R01262, EC 2.3.2.2). Catalysed by gamma-glutamyltranspeptidase / glutathione hydrolase: TKWG_02560, TKWG_13970, TKWG_24245.
- Glutathione <=> R-S-Glutathione. RX + Glutathione <=> Halide + R-S-Glutathione (R03522, EC 2.5.1.18). Catalysed by glutathione S-transferase: TKWG_09485, TKWG_13110, TKWG_13985, TKWG_16975, TKWG_19100, TKWG_19715, TKWG_24890.
- R-S-Glutathione <=> R-S-Cysteinylglycine. R-S-Glutathione + H2O <=> R-S-Cysteinylglycine + L-Glutamate (R03916, EC 2.3.2.2). Catalysed by gamma-glutamyltranspeptidase / glutathione hydrolase: TKWG_02560, TKWG_13970, TKWG_24245.
- R-S-Cysteinylglycine <=> S-Substituted L-cysteine. R-S-Cysteinylglycine + H2O <=> S-Substituted L-cysteine + Glycine (R04951, EC 3.4.11.1). Catalysed by leucyl aminopeptidase: TKWG_09975.
- Glutathione disulfide <=> Glutathione. 2 Glutathione + NADP+ <=> Glutathione disulfide + NADPH + H+ (R00115, EC 1.8.1.7). Catalysed by glutathione reductase (NADPH): TKWG_03855.
- Glutathione <=> 5-Oxoproline + Cys-Gly. Glutathione <=> Cys-Gly + 5-Oxoproline (R11861, EC 4.3.2.7). Catalysed by glutathione-specific gamma-glutamylcyclotransferase: TKWG_07960.
- Glutathione disulfide <=> Glutathione. Hydrogen peroxide + 2 Glutathione <=> Glutathione disulfide + 2 H2O (R00274, EC 1.11.1.9). Catalysed by glutathione peroxidase: TKWG_11795.
- Glutathione disulfide <=> Glutathione. 2 Glutathione + ROOH <=> Glutathione disulfide + H2O + ROH (R12578, EC 1.11.1.27). Catalysed by glutathione-dependent peroxiredoxin: TKWG_02480; glutaredoxin/glutathione-dependent peroxiredoxin: TKWG_06895.
- L-Fuculose 1-phosphate <=> Glycerone phosphate. L-Fuculose 1-phosphate <=> Glycerone phosphate + (S)-Lactaldehyde (R02262, EC 4.1.2.17). Catalysed by L-fuculose-phosphate aldolase: TKWG_21375.
- L-Fucono-1,5-lactone <=> L-Fuconate. L-Fucono-1,5-lactone + H2O <=> L-Fuconate (R10689, EC 3.1.1.120). Catalysed by L-fucono-1,5-lactonase: TKWG_18795.
- (R)-2,3-Dihydroxypropane-1-sulfonate <=> (2R)-3-Sulfolactate. (R)-2,3-Dihydroxypropane-1-sulfonate + 2 NAD+ + H2O <=> (2R)-3-Sulfolactate + 2 NADH + 2 H+ (R09545, EC 1.1.1.308). Catalysed by sulfopropanediol 3-dehydrogenase: TKWG_18855, TKWG_25569.
- Nitroalkane <=> Nitrite. Ethylnitronate + Oxygen + Reduced FMN <=> Acetaldehyde + Nitrite + FMN + H2O (R00025, EC 1.13.12.16). Catalysed by nitronate monooxygenase: TKWG_02565, TKWG_02860, TKWG_14780, TKWG_17480.
- Peptide <=> L-Proline. Peptide + H2O <=> L-Proline + Peptide (R00135, EC 3.4.11.5). Catalysed by proline iminopeptidase: TKWG_16080, TKWG_20720.
- (R)-Malate <=> Pyruvate. (R)-Malate + NAD+ <=> Pyruvate + CO2 + NADH + H+ (R00215, EC 1.1.1.83). Catalysed by tartrate dehydrogenase/decarboxylase / D-malate dehydrogenase: TKWG_01570, TKWG_04115.
- (R,R)-Tartaric acid <=> Oxaloacetate. (R,R)-Tartaric acid <=> Oxaloacetate + H2O (R00339, EC 4.2.1.32). Catalysed by L(+)-tartrate dehydratase alpha subunit: TKWG_02775; L(+)-tartrate dehydratase beta subunit: TKWG_02780.
- 4-Carboxy-4-hydroxy-2-oxoadipate <=> Oxaloacetate. 4-Carboxy-4-hydroxy-2-oxoadipate <=> Oxaloacetate + Pyruvate (R00350, EC 4.1.3.17). Catalysed by 4-hydroxy-4-methyl-2-oxoglutarate aldolase: TKWG_11895, TKWG_23080.
- 4-Hydroxy-2-oxoglutarate <=> Glyoxylate. 4-Hydroxy-2-oxoglutarate <=> Pyruvate + Glyoxylate (R00470, EC 4.1.3.42). Catalysed by 2-dehydro-3-deoxyphosphogluconate aldolase / (4S)-4-hydroxy-2-oxoglutarate aldolase: TKWG_24435.
- L-Asparagine <=> L-Aspartate. L-Asparagine + H2O <=> L-Aspartate + Ammonia (R00485, EC 3.5.1.1). Catalysed by L-asparaginase: TKWG_04120, TKWG_06570; L-asparaginase / beta-aspartyl-peptidase: TKWG_03795.
- L-Asparagine <=> L-Aspartate. ATP + L-Aspartate + L-Glutamine + H2O <=> AMP + Diphosphate + L-Asparagine + L-Glutamate (R00578, EC 6.3.5.4). Catalysed by asparagine synthase (glutamine-hydrolysing): TKWG_20425.
- ITP <=> IMP. ITP + H2O <=> IMP + Diphosphate (R00720, EC 3.6.1.66). Catalysed by XTP/dITP diphosphohydrolase: TKWG_11320.
- ITP <=> IDP. ATP + IDP <=> ADP + ITP (R00722, EC 2.7.4.6). Catalysed by nucleoside-diphosphate kinase: TKWG_13490.
- Ethanol <=> Acetaldehyde. Ethanol + NAD+ <=> Acetaldehyde + NADH + H+ (R00754, EC 1.1.1.1). Catalysed by S-(hydroxymethyl)glutathione dehydrogenase / alcohol dehydrogenase: TKWG_16065; alcohol dehydrogenase, propanol-preferring: TKWG_14435.
- D-Sorbitol <=> D-Fructose. D-Sorbitol + NAD+ <=> D-Fructose + NADH + H+ (R00875, EC 1.1.1.14). Catalysed by L-iditol 2-dehydrogenase: TKWG_00215.
- ADP-ribose <=> D-Ribose 5-phosphate. ADP-ribose + H2O <=> AMP + D-Ribose 5-phosphate (R01054, EC 3.6.1.13, 3.6.1.-). Catalysed by ADP-ribose diphosphatase: TKWG_06955.
- D-Xylonate <=> 2-Dehydro-3-deoxy-D-xylonate. D-Xylonate <=> 2-Dehydro-3-deoxy-D-xylonate + H2O (R02429, EC 4.2.1.82). Catalysed by xylonate dehydratase: TKWG_24445.
- Cob(I)alamin <=> Cobamide coenzyme. ATP + Cob(I)alamin <=> Triphosphate + Cobamide coenzyme (R01492, EC 2.5.1.17). Catalysed by cob(I)alamin adenosyltransferase: TKWG_03260.
- Deoxycytidine <=> dCMP. dCMP + H2O <=> Deoxycytidine + Orthophosphate (R01664, EC 3.1.3.5). Catalysed by 5'/3'-nucleotidase: surE.
- Pyridoxal <=> Pyridoxine. Pyridoxine + NADP+ <=> Pyridoxal + NADPH + H+ (R01708, EC 1.1.1.65). Catalysed by pyridoxine 4-dehydrogenase: TKWG_21950.
- Pyridoxal <=> Pyridoxamine. Pyridoxamine + H2O + Oxygen <=> Pyridoxal + Ammonia + Hydrogen peroxide (R01710, EC 1.4.3.5). Catalysed by pyridoxamine 5'-phosphate oxidase: TKWG_07955.
- Pyridoxal <=> Pyridoxine. Pyridoxine + Oxygen <=> Pyridoxal + Hydrogen peroxide (R01711, EC 1.4.3.5). Catalysed by pyridoxamine 5'-phosphate oxidase: TKWG_07955.
- (R)-S-Lactoylglutathione <=> (R)-Lactate. (R)-S-Lactoylglutathione + H2O <=> Glutathione + (R)-Lactate (R01736, EC 3.1.2.6). Catalysed by hydroxyacylglutathione hydrolase: TKWG_06745.
- Quinate <=> 3-Dehydroquinate. Quinate + PQQ <=> PQQH2 + 3-Dehydroquinate (R01873, EC 1.1.5.8). Catalysed by quinate dehydrogenase (quinone): TKWG_01470.
- Imidazole-4-acetaldehyde <=> Imidazole-4-acetate. Imidazole-4-acetaldehyde + NAD+ + H2O <=> Imidazole-4-acetate + NADH + H+ (R04065, EC 1.2.1.3). Catalysed by aldehyde dehydrogenase (NAD+): TKWG_09155.
- (S)-Lactaldehyde <=> Methylglyoxal. (S)-Lactaldehyde + NAD+ <=> Methylglyoxal + NADH + H+ (R10715, EC 1.1.1.6). Catalysed by glycerol dehydrogenase: TKWG_12530.
- Nicotinamide-beta-riboside <=> Nicotinamide D-ribonucleotide. Nicotinamide D-ribonucleotide + H2O <=> Nicotinamide-beta-riboside + Orthophosphate (R02323, EC 3.1.3.5). Catalysed by 5'/3'-nucleotidase: surE.
- Nicotinamide D-ribonucleotide <=> NAD+. ATP + Nicotinamide D-ribonucleotide <=> Diphosphate + NAD+ (R00137, EC 2.7.7.18). Catalysed by nicotinate-nucleotide adenylyltransferase: TKWG_10230.
- Nicotinamide D-ribonucleotide <=> Nicotinate D-ribonucleotide. Nicotinamide D-ribonucleotide + H2O <=> Nicotinate D-ribonucleotide + Ammonia (R02322, EC 3.5.1.42). Catalysed by nicotinamide-nucleotide amidase: TKWG_00765, TKWG_20135.
- 2-Dehydro-3-deoxy-L-rhamnonate <=> 2,4-Diketo-3-deoxy-L-fuconate. 2-Dehydro-3-deoxy-L-rhamnonate + NAD+ <=> 2,4-Diketo-3-deoxy-L-fuconate + NADH + H+ (R11339, EC 1.1.1.401). Catalysed by 2-dehydro-3-deoxy-L-rhamnonate dehydrogenase (NAD+): TKWG_22980, TKWG_24470.
- Deoxyuridine <=> dUMP. dUMP + H2O <=> Deoxyuridine + Orthophosphate (R02102, EC 3.1.3.5). Catalysed by 5'/3'-nucleotidase: surE.
- (R)-Lactaldehyde <=> Methylglyoxal. (R)-Lactaldehyde + NAD+ <=> Methylglyoxal + NADH + H+ (R02527, EC 1.1.1.79). Catalysed by glyoxylate/hydroxypyruvate reductase: TKWG_07425.
- (R)-S-Lactoylglutathione <=> Methylglyoxal. (R)-S-Lactoylglutathione <=> Glutathione + Methylglyoxal (R02530, EC 4.4.1.5). Catalysed by lactoylglutathione lyase: TKWG_08175, TKWG_24755.
- 2-Keto-D-gluconic acid <=> 6-Phospho-2-dehydro-D-gluconate. ATP + 2-Keto-D-gluconic acid <=> ADP + 6-Phospho-2-dehydro-D-gluconate (R02658, EC 2.7.1.13). Catalysed by dehydrogluconokinase: TKWG_24525.
- 3-Oxoacyl-[acyl-carrier protein] <=> (3R)-3-Hydroxyacyl-[acyl-carrier protein]. (3R)-3-Hydroxyacyl-[acyl-carrier protein] + NADP+ <=> 3-Oxoacyl-[acyl-carrier protein] + NADPH + H+ (R02767, EC 1.1.1.100). Catalysed by 3-oxoacyl-[acyl-carrier protein] reductase: fabG, TKWG_00205, TKWG_01120, TKWG_08860, TKWG_12595, TKWG_20655, TKWG_21580, TKWG_25070.
- UDPMurNAc(oyl-L-Ala-D-gamma-Glu-L-Lys-D-Ala-D-Ala) <=> MurAc(oyl-L-Ala-D-gamma-Glu-L-Lys-D-Ala-D-Ala)-diphospho-undecaprenol. UDPMurNAc(oyl-L-Ala-D-gamma-Glu-L-Lys-D-Ala-D-Ala) + di-trans,poly-cis-Undecaprenyl phosphate <=> UMP + MurAc(oyl-L-Ala-D-gamma-Glu-L-Lys-D-Ala-D-Ala)-diphospho-undecaprenol (R05629, EC 2.7.8.13). Catalysed by phospho-N-acetylmuramoyl-pentapeptide-transferase: mraY.
- XTP <=> Xanthosine 5'-phosphate. XTP + H2O <=> Xanthosine 5'-phosphate + Diphosphate (R02720, EC 3.6.1.66). Catalysed by XTP/dITP diphosphohydrolase: TKWG_11320.
- Pantetheine <=> Pantetheine 4'-phosphate. ATP + Pantetheine <=> ADP + Pantetheine 4'-phosphate (R02971, EC 2.7.1.33). Catalysed by type III pantothenate kinase: TKWG_04380.
- 3-Mercaptolactate <=> Mercaptopyruvate. 3-Mercaptolactate + NAD+ <=> Mercaptopyruvate + NADH + H+ (R03104, EC 1.1.1.27). Catalysed by L-lactate dehydrogenase: TKWG_06665.
- UDP-N-acetylmuramoyl-L-alanine <=> UDP-N-acetylmuramate. ATP + UDP-N-acetylmuramate + L-Alanine <=> ADP + Orthophosphate + UDP-N-acetylmuramoyl-L-alanine (R03193, EC 6.3.2.8). Catalysed by UDP-N-acetylmuramate--alanine ligase: murC (TKWG_18665).
- 4-Trimethylammoniobutanal <=> 4-Trimethylammoniobutanoate. 4-Trimethylammoniobutanal + NAD+ + H2O <=> 4-Trimethylammoniobutanoate + NADH + H+ (R03283, EC 1.2.1.3). Catalysed by aldehyde dehydrogenase (NAD+): TKWG_09155.
- 2-Carboxy-2,5-dihydro-5-oxofuran-2-acetate <=> 3-Carboxy-cis,cis-muconate (R03307, EC 5.5.1.2). Catalysed by 3-carboxy-cis,cis-muconate cycloisomerase: TKWG_00495.
- 3-Carboxy-cis,cis-muconate <=> 3,4-Dihydroxybenzoate. 3,4-Dihydroxybenzoate + Oxygen <=> 3-Carboxy-cis,cis-muconate (R01631, EC 1.13.11.3). Catalysed by protocatechuate 3,4-dioxygenase, beta subunit: TKWG_00500.
- 2-Carboxy-2,5-dihydro-5-oxofuran-2-acetate <=> 2-Oxo-2,3-dihydrofuran-5-acetate. 2-Carboxy-2,5-dihydro-5-oxofuran-2-acetate <=> 2-Oxo-2,3-dihydrofuran-5-acetate + CO2 (R03470, EC 4.1.1.44). Catalysed by 4-carboxymuconolactone decarboxylase: TKWG_02200, TKWG_05210, TKWG_14745, TKWG_21625.
- 3'-AMP <=> Adenosine. 3'-AMP + H2O <=> Adenosine + Orthophosphate (R01562, EC 3.1.3.6). Catalysed by 5'/3'-nucleotidase: surE.
- 3'-UMP <=> Uridine. 3'-UMP + H2O <=> Uridine + Orthophosphate (R01877, EC 3.1.3.6). Catalysed by 5'/3'-nucleotidase: surE.
- Carbamate <=> Carbamoyl phosphate. ATP + Carbamate <=> ADP + Carbamoyl phosphate (R01395, EC 6.3.5.5). Catalysed by carbamoyl-phosphate synthase large subunit: carB; carbamoyl-phosphate synthase small subunit: TKWG_08455.
- 2-Dehydro-3-deoxy-L-fuconate <=> L-Fuconate. L-Fuconate <=> 2-Dehydro-3-deoxy-L-fuconate + H2O (R03688, EC 4.2.1.68). Catalysed by L-fuconate dehydratase: TKWG_18785, TKWG_18790.
- Phylloquinone <=> Phylloquinol. Phylloquinone + NADH + H+ <=> Phylloquinol + NAD+ (R03816, EC 1.6.5.2). Catalysed by NAD(P)H dehydrogenase (quinone): TKWG_19905; NAD(P)H dehydrogenase (quinone): TKWG_22150.
- Glutaminyl-tRNA <=> L-Glutamyl-tRNA(Gln). Glutaminyl-tRNA + L-Glutamate + Orthophosphate + ADP <=> L-Glutamyl-tRNA(Gln) + L-Glutamine + ATP + H2O (R03905, EC 6.3.5.7). Catalysed by aspartyl-tRNA(Asn)/glutamyl-tRNA(Gln) amidotransferase subunit A: TKWG_05120, TKWG_25110; aspartyl-tRNA(Asn)/glutamyl-tRNA(Gln) amidotransferase subunit B: gatB (TKWG_05770); aspartyl-tRNA(Asn)/glutamyl-tRNA(Gln) amidotransferase subunit C: gatC (TKWG_05785).
- 3'-CMP <=> Cytidine. 3'-CMP + H2O <=> Cytidine + Orthophosphate (R02370, EC 3.1.3.6). Catalysed by 5'/3'-nucleotidase: surE.
- 2-Hydroxyglutarate <=> 2-Hydroxyglutaryl-CoA. Acetyl-CoA + 2-Hydroxyglutarate <=> Acetate + 2-Hydroxyglutaryl-CoA (R04000, EC 2.8.3.12). Catalysed by glutaconate CoA-transferase, subunit A: TKWG_23265; glutaconate CoA-transferase, subunit B: TKWG_23270.
- 3-Hydroxyisovaleryl-CoA <=> 3-Methylcrotonyl-CoA. 3-Hydroxyisovaleryl-CoA <=> 3-Methylcrotonyl-CoA + H2O (R04137, EC 4.2.1.17). Catalysed by 3-hydroxyacyl-CoA dehydrogenase / enoyl-CoA hydratase / 3-hydroxybutyryl-CoA epimerase: TKWG_10020.
- (2S,3S)-3-Hydroxy-2-methylbutanoyl-CoA <=> 2-Methylacetoacetyl-CoA. (2S,3S)-3-Hydroxy-2-methylbutanoyl-CoA + NAD+ <=> 2-Methylacetoacetyl-CoA + NADH + H+ (R04203, EC 1.1.1.35). Catalysed by 3-hydroxyacyl-CoA dehydrogenase / enoyl-CoA hydratase / 3-hydroxybutyryl-CoA epimerase: TKWG_10020.
- (2S,3S)-3-Hydroxy-2-methylbutanoyl-CoA <=> 2-Methylbut-2-enoyl-CoA. (2S,3S)-3-Hydroxy-2-methylbutanoyl-CoA <=> 2-Methylbut-2-enoyl-CoA + H2O (R04204, EC 4.2.1.17). Catalysed by 3-hydroxyacyl-CoA dehydrogenase / enoyl-CoA hydratase / 3-hydroxybutyryl-CoA epimerase: TKWG_10020.
- 2-Methylbut-2-enoyl-CoA <=> (S)-2-Methylbutanoyl-CoA. (S)-2-Methylbutanoyl-CoA + Acceptor <=> 2-Methylbut-2-enoyl-CoA + Reduced acceptor (R03172, EC 1.3.8.5, 1.3.8.7). Catalysed by acyl-CoA dehydrogenase: TKWG_01660, TKWG_09255, TKWG_16850, TKWG_20185, TKWG_24850; short-chain 2-methylacyl-CoA dehydrogenase: TKWG_20020.
- 2-Pyrone-4,6-dicarboxylate <=> (1E)-4-Oxobut-1-ene-1,2,4-tricarboxylate. 2-Pyrone-4,6-dicarboxylate + H2O <=> (1E)-4-Oxobut-1-ene-1,2,4-tricarboxylate (R04277, EC 3.1.1.57). Catalysed by 2-pyrone-4,6-dicarboxylate lactonase: TKWG_14735, TKWG_21325.
- 4-Carboxy-4-hydroxy-2-oxoadipate <=> (1E)-4-Oxobut-1-ene-1,2,4-tricarboxylate. 4-Carboxy-4-hydroxy-2-oxoadipate <=> (1E)-4-Oxobut-1-ene-1,2,4-tricarboxylate + H2O (R04478, EC 4.2.1.83). Catalysed by 4-oxalmesaconate hydratase: TKWG_16870.
- Phenylpropanoate <=> cis-3-(Carboxy-ethyl)-3,5-cyclo-hexadiene-1,2-diol. Phenylpropanoate + Oxygen + NADH + H+ <=> cis-3-(Carboxy-ethyl)-3,5-cyclo-hexadiene-1,2-diol + NAD+ (R06782, EC 1.14.12.19). Catalysed by 3-phenylpropionate/trans-cinnamate dioxygenase ferredoxin reductase component: TKWG_00635; 3-phenylpropionate/trans-cinnamate dioxygenase ferredoxin component: TKWG_00640.
- 5-Hydroxyindoleacetaldehyde <=> 5-Hydroxyindoleacetate. 5-Hydroxyindoleacetaldehyde + NAD+ + H2O <=> 5-Hydroxyindoleacetate + H+ + NADH (R04903, EC 1.2.1.3). Catalysed by aldehyde dehydrogenase (NAD+): TKWG_09155.
- L-Selenocystathionine <=> Selenohomocysteine. L-Selenocystathionine + H2O <=> Selenohomocysteine + Ammonia + Pyruvate (R04941, EC 4.4.1.13). Catalysed by cysteine-S-conjugate beta-lyase: TKWG_23130.
- Selenohomocysteine <=> L-Selenomethionine. Selenohomocysteine + 5-Methyltetrahydropteroyltri-L-glutamate <=> L-Selenomethionine + Tetrahydropteroyltri-L-glutamate (R09365, EC 2.1.1.14). Catalysed by 5-methyltetrahydropteroyltriglutamate--homocysteine methyltransferase: TKWG_21065.
- L-Selenomethionine <=> Selenomethionyl-tRNA(Met). ATP + L-Selenomethionine + tRNA(Met) <=> AMP + Diphosphate + Selenomethionyl-tRNA(Met) (R04773, EC 6.1.1.10). Catalysed by methionyl-tRNA synthetase: metG (TKWG_20705).
- Guanosine 3'-phosphate <=> Guanosine. Guanosine 3'-phosphate + H2O <=> Guanosine + Orthophosphate (R02148, EC 3.1.3.6). Catalysed by 5'/3'-nucleotidase: surE.
- trans-3-Chloroacrylic acid <=> trans-3-Chloroallyl aldehyde. trans-3-Chloroallyl aldehyde + H2O <=> trans-3-Chloroacrylic acid + 2 H+ (R05237, EC 1.2.1.3). Catalysed by aldehyde dehydrogenase (NAD+): TKWG_09155.
- trans-3-Chloroallyl aldehyde <=> trans-3-Chloro-2-propene-1-ol. trans-3-Chloro-2-propene-1-ol + NAD+ <=> trans-3-Chloroallyl aldehyde + NADH + H+ (R05233, EC 1.1.1.1). Catalysed by S-(hydroxymethyl)glutathione dehydrogenase / alcohol dehydrogenase: TKWG_16065; alcohol dehydrogenase, propanol-preferring: TKWG_14435.
- cis-3-Chloroacrylic acid <=> cis-3-Chloroallyl aldehyde. cis-3-Chloroallyl aldehyde + H2O <=> cis-3-Chloroacrylic acid + 2 H+ (R05238, EC 1.2.1.3). Catalysed by aldehyde dehydrogenase (NAD+): TKWG_09155.
- cis-3-Chloroallyl aldehyde <=> cis-3-Chloro-2-propene-1-ol. cis-3-Chloro-2-propene-1-ol + NAD+ <=> cis-3-Chloroallyl aldehyde + NADH + H+ (R05234, EC 1.1.1.1). Catalysed by S-(hydroxymethyl)glutathione dehydrogenase / alcohol dehydrogenase: TKWG_16065; alcohol dehydrogenase, propanol-preferring: TKWG_14435.
- Chloroacetic acid <=> Chloroacetaldehyde. Chloroacetaldehyde + NAD+ + H2O <=> Chloroacetic acid + NADH + H+ (R05286, EC 1.2.1.3). Catalysed by aldehyde dehydrogenase (NAD+): TKWG_09155.
- Adipyl-CoA <=> 5-Carboxy-2-pentenoyl-CoA. Adipyl-CoA + FAD <=> 5-Carboxy-2-pentenoyl-CoA + FADH2 (R06943, EC 1.3.99.-). Catalysed by acyl-CoA dehydrogenase: TKWG_17495.
- 2-Chloromaleylacetate <=> 2-Maleylacetate. 2-Chloromaleylacetate + NADH <=> 2-Maleylacetate + NAD+ + Cl- (R05355, EC 1.3.1.32). Catalysed by maleylacetate reductase: TKWG_21530.
- cis-2-Chloro-4-carboxymethylenebut-2-en-1,4-olide <=> 2-Chloromaleylacetate. cis-2-Chloro-4-carboxymethylenebut-2-en-1,4-olide + H2O <=> 2-Chloromaleylacetate (R05511, EC 3.1.1.45). Catalysed by carboxymethylenebutenolidase: TKWG_05175, TKWG_07495.
- D-Galactarate <=> 5-Dehydro-4-deoxy-D-glucarate. D-Galactarate <=> 5-Dehydro-4-deoxy-D-glucarate + H2O (R05608, EC 4.2.1.42). Catalysed by galactarate dehydratase: garD (TKWG_06975).
- (R,R)-Tartaric acid <=> 2-Hydroxy-3-oxosuccinate. (R,R)-Tartaric acid + NAD+ <=> 2-Hydroxy-3-oxosuccinate + NADH + H+ (R06180, EC 1.1.1.93). Catalysed by tartrate dehydrogenase/decarboxylase / D-malate dehydrogenase: TKWG_01570, TKWG_04115.
- 3-Fluoro-cis,cis-muconate <=> 4-Fluoromuconolactone (R08116, EC 5.5.1.1). Catalysed by muconate cycloisomerase: TKWG_19600.
- 4-Fluoromuconolactone <=> 2-Maleylacetate. 4-Fluoromuconolactone + H2O <=> 2-Maleylacetate + Hydrofluoric acid (R08121, EC 3.1.1.45). Catalysed by carboxymethylenebutenolidase: TKWG_05175, TKWG_07495.
- 2-Dehydro-3-deoxy-L-fuconate <=> 2,4-Diketo-3-deoxy-L-fuconate. 2-Dehydro-3-deoxy-L-fuconate + NAD+ <=> 2,4-Diketo-3-deoxy-L-fuconate + NADH + H+ (R10690, EC 1.1.1.434). Catalysed by 2-dehydro-3-deoxy-L-fuconate 4-dehydrogenase: TKWG_24325.
- Propane-1,2-diol <=> Hydroxyacetone. Propane-1,2-diol + NAD+ <=> Hydroxyacetone + NADH + H+ (R10717, EC 1.1.1.6). Catalysed by glycerol dehydrogenase: TKWG_12530.
- gamma-L-Glutamyl-L-2-aminobutyrate <=> Ophthalmate. ATP + gamma-L-Glutamyl-L-2-aminobutyrate + Glycine <=> ADP + Orthophosphate + Ophthalmate (R10994, EC 6.3.2.3). Catalysed by glutathione synthase: TKWG_12705.
- H. pylori KDO2-lipid IVA <=> Stearoyl-KDO2-lipid IVA. Octadecanoyl-[acyl-carrier protein] + H. pylori KDO2-lipid IVA <=> Stearoyl-KDO2-lipid IVA + Acyl-carrier protein (R12193, EC 2.3.1.-). Catalysed by Kdo2-lipid IVA lauroyltransferase/acyltransferase: TKWG_03335.
- Acyl-[acyl-carrier protein] <=> Acyl phosphate. Acyl-[acyl-carrier protein] + Orthophosphate <=> Acyl phosphate + Acyl-carrier protein (R12240, EC 2.3.1.274). Catalysed by phosphate acyltransferase: TKWG_09840.
- beta-L-Fucopyranose <=> L-Fucono-1,5-lactone. beta-L-Fucopyranose + NADP+ <=> L-Fucono-1,5-lactone + NADPH + H+ (R13105, EC 1.1.1.435). Catalysed by L-fucose dehydrogenase: TKWG_18800.
- Acyl-[acyl-carrier protein] + Malonyl-[acyl-carrier protein] <=> 3-Oxoacyl-[acyl-carrier protein] + CO2 + Acyl-carrier protein (R02768, EC 2.3.1.179, 2.3.1.41). Catalysed by 3-oxoacyl-[acyl-carrier-protein] synthase I: TKWG_25060; 3-oxoacyl-[acyl-carrier-protein] synthase II: TKWG_09875, TKWG_25075.

[Other genes on the map]
- TKWG_13715: cytochrome-c oxidase [K00404; EC 7.1.1.9]
- TKWG_10675: cbb3-type cytochrome c oxidase subunit II [K00405]
- TKWG_13710: cytochrome C oxidase, mono-heme subunit [K00405]
- TKWG_10685: cytochrome C oxidase subunit [K00406]
- TKWG_10680: hypothetical protein [K00407]
- TKWG_03230: ubiquinol-cytochrome C reductase iron-sulfur subunit [K00411; EC 7.1.1.8]
- TKWG_03245: cytochrome C1 precursor [K00413]
- TKWG_14875: fatty acid desaturase [K00507; EC 1.14.19.1]
- TKWG_04805: F0F1 ATP synthase subunit A [K02108]
- TKWG_04815: F0F1 ATP synthase subunit B [K02109]
- TKWG_04810: F0F1 ATP synthase subunit C [K02110]
- TKWG_04825: F0F1 ATP synthase subunit alpha [K02111; EC 7.1.2.2, 7.2.2.1]
- TKWG_04840: F0F1 ATP synthase subunit beta [K02112; EC 7.1.2.2, 7.2.2.1]
- TKWG_04820: F0F1 ATP synthase subunit delta [K02113]
- atpC (TKWG_04845): F0F1 ATP synthase subunit epsilon [K02114]
- TKWG_04835: F0F1 ATP synthase subunit gamma [K02115]
- TKWG_02980: cytochrome c oxidase subunit I [K02274; EC 7.1.1.9]
- TKWG_02975: putative bifunctional protein [K02275; EC 7.1.1.9]
- TKWG_02990: cytochrome c oxidase subunit III [K02276; EC 7.1.1.9]
- TKWG_17945: cytochrome o ubiquinol oxidase subunit III [K02299]
- TKWG_17950: cytochrome o ubiquinol oxidase subunit IV [K02300]
- TKWG_15420: heptosyltransferase II [K02843; EC 2.4.99.24]
- TKWG_04505: putative O-antigen polymerase [K02847; EC 2.4.99.26]
- TKWG_07240: penicillin-binding protein 1C [K03814; EC 2.4.99.28]
- TKWG_09275: ferredoxin [K03863]
- TKWG_22740: NADH dehydrogenase [K03885; EC 1.6.5.9]
- TKWG_23915: penicillin-binding protein [K05366; EC 2.4.99.28, 3.4.16.4]
- TKWG_07245: multifunctional transglycosylase/transpeptidase/penicillin binding protein [K05367; EC 2.4.99.28]
- TKWG_05810: penicillin-binding protein [K05515; EC 3.4.16.4]
- TKWG_04390: D-alanyl-D-alanine carboxypeptidase [K07258; EC 3.4.16.4]
- TKWG_18995: cytochrome C [K08738]

[Modules complete in this genome]
- Serine biosynthesis, glycerate-3P => serine (M00020)
- Cysteine biosynthesis, serine => cysteine (M00021)
- Pyrimidine ribonucleotide biosynthesis, UMP => UDP/UTP,CDP/CTP (M00052)
- Cytochrome c oxidase, cbb3-type (M00156)
- Deoxyribonucleotide biosynthesis, ADP/GDP/CDP/UDP => dATP/dGTP/dCTP/dUTP (M00053)
- beta-Oxidation, acyl-CoA synthesis (M00086)
- CMP-KDO biosynthesis, ribulose-5P => CMP-KDO (M00063)
- Succinate dehydrogenase, prokaryotes (M00149)
- Citrate cycle, first carbon oxidation, oxaloacetate => 2-oxoglutarate (M00010)
- Gluconeogenesis, oxaloacetate => fructose-6P (M00003)
- PRPP biosynthesis, ribose-5P => PRPP (M00005)
- Proline biosynthesis, glutamate => proline (M00015)
- Cytochrome c oxidase, prokaryotes (M00155)
- Galactonate degradation, De Ley-Doudoroff pathway, galactonate => glycerate-3P (M00552)
- Sulfur oxidation, SOX system, thiosulfate => sulfate (M00595)
- F-type ATPase, prokaryotes and chloroplasts (M00157)
- Pyruvate oxidation, pyruvate => acetyl-CoA (M00307)
- beta-Oxidation (M00087)
- Phosphatidylcholine (PC) biosynthesis, PE => PC (M00091)
- Phosphatidylethanolamine (PE) biosynthesis, PA => PS => PE (M00093)
- Reductive pentose phosphate cycle (Calvin cycle) (M00165)
- Arginine biosynthesis, ornithine => arginine (M00844)
- Lipoic acid biosynthesis, plants and bacteria, octanoyl-ACP => dihydrolipoyl-E2/H (M00881)
- Proline degradation, proline => glutamate (M00970)
- UDP-GlcNAc biosynthesis, prokaryotes, Fru-6P => UDP-GlcNAc (M00909)
- UDP-GalNAcA biosynthesis, UDP-GlcNAc => UDP-GalNAcA (M01036)
- UDP-ManNAcA biosynthesis, UDP-GlcNAc => UDP-ManNAcA (M01014)
- UDP-MurNAc biosynthesis, anhMurNAc => UDP-MurNAc (M00996)
- GDP-Man biosynthesis, Fru-6P => GDP-Man (M01000)

[Related pathways]
- Glycolysis / Gluconeogenesis; Citrate cycle (TCA cycle); Pentose phosphate pathway; Pentose and glucuronate interconversions; Fructose and mannose metabolism; Galactose metabolism; Ascorbate and aldarate metabolism; Fatty acid biosynthesis; Fatty acid degradation; Ubiquinone and other terpenoid-quinone biosynthesis; Oxidative phosphorylation; Arginine biosynthesis; Purine metabolism; Pyrimidine metabolism; Alanine, aspartate and glutamate metabolism; Glycine, serine and threonine metabolism; Monobactam biosynthesis; Cysteine and methionine metabolism; Valine, leucine and isoleucine degradation; Valine, leucine and isoleucine biosynthesis; Lysine biosynthesis; Lysine degradation; Arginine and proline metabolism; Carbapenem biosynthesis; Histidine metabolism; Tyrosine metabolism; Phenylalanine metabolism; Chlorocyclohexane and chlorobenzene degradation; Benzoate degradation; Fluorobenzoate degradation; Tryptophan metabolism; Phenylalanine, tyrosine and tryptophan biosynthesis; Novobiocin biosynthesis; beta-Alanine metabolism; Taurine and hypotaurine metabolism; Phosphonate and phosphinate metabolism; Selenocompound metabolism; Cyanoamino acid metabolism; D-Amino acid metabolism; Glutathione metabolism; Starch and sucrose metabolism; Amino sugar and nucleotide sugar metabolism; Streptomycin biosynthesis; Polyketide sugar unit biosynthesis; Lipopolysaccharide biosynthesis; O-Antigen nucleotide sugar biosynthesis; Exopolysaccharide biosynthesis; Peptidoglycan biosynthesis; Glycerolipid metabolism; Inositol phosphate metabolism; Glycerophospholipid metabolism; alpha-Linolenic acid metabolism; Pyruvate metabolism; Toluene degradation; Chloroalkane and chloroalkene degradation; Naphthalene degradation; Aminobenzoate degradation; Glyoxylate and dicarboxylate metabolism; Propanoate metabolism; Styrene degradation; Butanoate metabolism; C5-Branched dibasic acid metabolism; One carbon pool by folate; Methane metabolism; Carbon fixation by Calvin cycle; Other carbon fixation pathways; Thiamine metabolism; Riboflavin metabolism; Vitamin B6 metabolism; Nicotinate and nicotinamide metabolism; Pantothenate and CoA biosynthesis; Biotin metabolism; Lipoic acid metabolism; Folate biosynthesis; Porphyrin metabolism; Terpenoid backbone biosynthesis; Pinene, camphor and geraniol degradation; Nitrogen metabolism; Sulfur metabolism; Caprolactam degradation; Biosynthesis of various plant secondary metabolites; Biosynthesis of unsaturated fatty acids
